# Sulfur cycle - Dissulfurispira thermophila
KEGG pathway dtp01320
Organism: Dissulfurispira thermophila (Prokaryotes > Bacteria > Nitrospirota > Dissulfurispira)
Projected from a reference pathway through KEGG orthologs, so not all of it need apply to this organism.
Class: Pathway map

Sulfur is one of the six most common chemical elements CHNOPS that constitute living organisms. This map shows a biogeochemical cycle of sulfur compounds and how different microorganisms are responsible for chemical transformations under different environments including atmospheric, hydrospheric and lithospheric environments. Details of chemical reactions and responsible enzymes are shown in map00920 for Sulfur metabolism. Here chemical transformations are represented by KEGG modules, including sulfur reduction from elemental sulfur to hydrogen sulfide by sulfur-reducing bacteria and archaea, sulfide oxidation from hydrogen sulfide to elemental sulfur by sulfur-oxidizing phototrophs, sulfur oxidataion from thiosulfate to sulfate by sulfur-oxidizing chemotrophs, dissimilatory sulfate reduction by sulfate-reducing bacteria and archaea, and assimilatory sulfate reduction by both prokaryotes and eukaryotes excluding animals.

## Dissimilatory sulfate reduction, sulfate => H2S (module M00596, complete in this genome)
1. Sulfate => Adenylyl sulfate. ATP + Sulfate <=> Diphosphate + Adenylyl sulfate (R00529, EC 2.7.7.4). Catalysed by sulfate adenylyltransferase: sat (JZK55_21820).
2. Adenylyl sulfate => Sulfite. AMP + Sulfite + FAD <=> Adenylyl sulfate + FADH2 (R08553, EC 1.8.99.2). Catalysed by adenylylsulfate reductase, subunit A: aprA (JZK55_21800); adenylylsulfate reductase, subunit B: aprB (JZK55_21810).
3. Sulfite => Protein-trisulfide. Protein-trisulfide + NAD+ + 3 H2O <=> Protein dithiol + Sulfite + NADH + H+ (R00861, EC 1.8.1.22). Catalysed by dissimilatory sulfite reductase alpha subunit: dsrA (JZK55_23480); dissimilatory sulfite reductase beta subunit: dsrB (JZK55_23470).
4. Protein-trisulfide => Hydrogen sulfide. Hydrogen sulfide + Protein dithiol + 2 p-Benzoquinone <=> Protein-trisulfide + 2 Hydroquinone (R13227, EC 1.8.5.10). Catalysed by [DsrC]-trisulfide reductase subunit M: JZK55_23410; [DsrC]-trisulfide reductase subunit K: JZK55_23400; [DsrC]-trisulfide reductase subunit J: JZK55_23390; [DsrC]-trisulfide reductase subunit O: JZK55_23380; [DsrC]-trisulfide reductase subunit P: JZK55_23370.

## Further reactions
Adenylyl sulfate => 3'-Phosphoadenylyl sulfate. ATP + Adenylyl sulfate <=> ADP + 3'-Phosphoadenylyl sulfate (R00509, EC 2.7.1.25). Catalysed by adenylylsulfate kinase: cysC (JZK55_01310).
Hydrogen sulfide => L-Cysteine. O-Acetyl-L-serine + Hydrogen sulfide <=> L-Cysteine + Acetate (R00897, EC 2.5.1.47). Catalysed by cysteine synthase: JZK55_19100.
Links Tetrathionate and Thiosulfate. Tetrathionate + 2 e- <=> 2 Thiosulfate (R10150). Catalysed by tetrathionate reductase subunit B: JZK55_11400.

## Modules complete in this genome
Dissimilatory sulfate reduction, sulfate => H2S (M00596)
